Vancomycin resistance - Dickeya fangzhongdai ND14b
KEGG pathway ced01502
Organism: Dickeya fangzhongdai ND14b (Prokaryotes > Bacteria > Enterobacteria > Dickeya)
Derived from the reference map by orthology, which does not show that the pathway is active here.
Class: Human Diseases > Drug resistance: antimicrobial

Genes
LH89_08555: D-alanine--D-alanine ligase [K01921; EC 6.3.2.4]
alr (LH89_16595): alanine racemase [K01775; EC 5.1.1.1]
murF (LH89_16050): UDP-N-acetylmuramoyl-tripeptide--D-alanyl-D-alanine ligase [K01929; EC 6.3.2.10]
mraY (LH89_16055): phospho-N-acetylmuramoyl-pentapeptide-transferase [K01000; EC 2.7.8.13]
murG (LH89_16070): UDP-diphospho-muramoylpentapeptide beta-N-acetylglucosaminyltransferase [K02563; EC 2.4.1.227]
